Biosynthesis of secondary metabolites - Flavihumibacter fluvii (part 3 of 3)
KEGG pathway flc01110
Organism: Flavihumibacter fluvii (Prokaryotes > Bacteria > Bacteroidota > Flavihumibacter)
Projected from a reference pathway through KEGG orthologs, so not all of it need apply to this organism.

Further reactions:
  ADP <=> ATP. ATP + NDP <=> ADP + Nucleoside triphosphate (R00331, EC 2.7.4.6). Catalysed by nucleoside-diphosphate kinase: KJS93_06590.
  L-Ornithine <=> L-Glutamate 5-semialdehyde. L-Ornithine + 2-Oxoglutarate <=> L-Glutamate 5-semialdehyde + L-Glutamate (R00667, EC 2.6.1.13). Catalysed by ornithine--oxo-acid transaminase: rocD (KJS93_05375).
  L-Glutamate 5-semialdehyde <=> L-Glutamyl 5-phosphate. L-Glutamate 5-semialdehyde + Orthophosphate + NADP+ <=> L-Glutamyl 5-phosphate + NADPH + H+ (R03313, EC 1.2.1.41). Catalysed by glutamate-5-semialdehyde dehydrogenase: KJS93_03715.
  N-Acetyl-L-glutamate 5-semialdehyde <=> N-Acetyl-L-glutamate 5-phosphate. N-Acetyl-L-glutamate 5-semialdehyde + Orthophosphate + NADP+ <=> N-Acetyl-L-glutamate 5-phosphate + NADPH + H+ (R03443, EC 1.2.1.38). Catalysed by N-acetyl-gamma-glutamyl-phosphate reductase: argC (KJS93_03045).
  sn-Glycerol 3-phosphate <=> Glycerone phosphate. sn-Glycerol 3-phosphate + NAD+ <=> Glycerone phosphate + NADH + H+ (R00842, EC 1.1.1.94). Catalysed by glycerol-3-phosphate dehydrogenase (NAD(P)+): KJS93_20400.
  sn-Glycerol 3-phosphate <=> Glycerone phosphate. sn-Glycerol 3-phosphate + NADP+ <=> Glycerone phosphate + NADPH + H+ (R00844, EC 1.1.1.94). Catalysed by glycerol-3-phosphate dehydrogenase (NAD(P)+): KJS93_20400.
  sn-Glycerol 3-phosphate <=> Glycerone phosphate. sn-Glycerol 3-phosphate + FAD <=> Glycerone phosphate + FADH2 (R00848, EC 1.1.5.3). Catalysed by glycerol-3-phosphate dehydrogenase: KJS93_13585.
  sn-Glycerol 3-phosphate <=> 1-Acyl-sn-glycerol 3-phosphate. Acyl phosphate + sn-Glycerol 3-phosphate <=> 1-Acyl-sn-glycerol 3-phosphate + Orthophosphate (R12241, EC 2.3.1.275). Catalysed by acyl phosphate:glycerol-3-phosphate acyltransferase: plsY (KJS93_05850).
  D-Ribulose 5-phosphate <=> D-Xylulose 5-phosphate (R01529, EC 5.1.3.1). Catalysed by ribulose-phosphate 3-epimerase: rpe (KJS93_04755).
  2-Polyprenyl-6-methoxy-1,4-benzoquinone <=> 2-Polyprenyl-3-methyl-6-methoxy-1,4-benzoquinone. 2-Polyprenyl-6-methoxy-1,4-benzoquinone + S-Adenosyl-L-methionine <=> 2-Polyprenyl-3-methyl-6-methoxy-1,4-benzoquinone + S-Adenosyl-L-homocysteine (R08774). Catalysed by demethylmenaquinone methyltransferase / 2-methoxy-6-polyprenyl-1,4-benzoquinol methylase: ubiE.
  D-Fructose 6-phosphate <=> D-Fructose 1,6-bisphosphate. ATP + D-Fructose 6-phosphate <=> ADP + D-Fructose 1,6-bisphosphate (R00756, EC 2.7.1.11). Catalysed by 6-phosphofructokinase 1: pfkA (KJS93_05470); 6-phosphofructokinase 2: KJS93_05715.
  D-Fructose 1,6-bisphosphate <=> Glycerone phosphate + D-Glyceraldehyde 3-phosphate (R01068, EC 4.1.2.13). Catalysed by fructose-bisphosphate aldolase, class II: fbaA (KJS93_01525), KJS93_20245; fructose-bisphosphate aldolase, class I: KJS93_01520.
  D-Glyceraldehyde 3-phosphate <=> Glycerone phosphate (R01015, EC 5.3.1.1). Catalysed by triosephosphate isomerase (TIM): tpiA (KJS93_06125).
  D-Glyceraldehyde 3-phosphate <=> 3-Phospho-D-glyceroyl phosphate. D-Glyceraldehyde 3-phosphate + Orthophosphate + NAD+ <=> 3-Phospho-D-glyceroyl phosphate + NADH + H+ (R01061, EC 1.2.1.12). Catalysed by glyceraldehyde 3-phosphate dehydrogenase (phosphorylating): gap (KJS93_00800).
  D-Glyceraldehyde 3-phosphate + D-Fructose 6-phosphate <=> D-Erythrose 4-phosphate + D-Xylulose 5-phosphate. D-Fructose 6-phosphate + D-Glyceraldehyde 3-phosphate <=> D-Erythrose 4-phosphate + D-Xylulose 5-phosphate (R01067, EC 2.2.1.1). Catalysed by transketolase: KJS93_13745, KJS93_20610.
  D-Glyceraldehyde 3-phosphate + Sedoheptulose 7-phosphate <=> D-Xylulose 5-phosphate + D-Ribose 5-phosphate. Sedoheptulose 7-phosphate + D-Glyceraldehyde 3-phosphate <=> D-Ribose 5-phosphate + D-Xylulose 5-phosphate (R01641, EC 2.2.1.1). Catalysed by transketolase: KJS93_13745, KJS93_20610.
  D-Ribose 5-phosphate <=> 5-Phospho-alpha-D-ribose 1-diphosphate. ATP + D-Ribose 5-phosphate <=> AMP + 5-Phospho-alpha-D-ribose 1-diphosphate (R01049, EC 2.7.6.1). Catalysed by ribose-phosphate pyrophosphokinase: KJS93_01730.
  D-Ribose 5-phosphate <=> D-Ribulose 5-phosphate (R01056, EC 5.3.1.6). Catalysed by ribose 5-phosphate isomerase A: rpiA (KJS93_04210); ribose 5-phosphate isomerase B: rpiB (KJS93_17290).
  D-Glyceraldehyde 3-phosphate + Sedoheptulose 7-phosphate <=> D-Erythrose 4-phosphate + D-Fructose 6-phosphate. Sedoheptulose 7-phosphate + D-Glyceraldehyde 3-phosphate <=> D-Erythrose 4-phosphate + D-Fructose 6-phosphate (R08575, EC 2.2.1.2). Catalysed by transaldolase: fsa (KJS93_04510).
  D-Fructose 6-phosphate <=> D-Fructose 1,6-bisphosphate. D-Fructose 1,6-bisphosphate + H2O <=> D-Fructose 6-phosphate + Orthophosphate (R00762, EC 3.1.3.11). Catalysed by fructose-1,6-bisphosphatase I: fbp (KJS93_08400).
  2-Oxoadipate <=> Glutaryl-CoA. 2-Oxoadipate + CoA + NAD+ <=> Glutaryl-CoA + CO2 + NADH + H+ (R01933, EC 1.2.1.-). Catalysed by dihydrolipoyl dehydrogenase: lpdA; 2-oxoglutarate dehydrogenase E2 component (dihydrolipoamide succinyltransferase): KJS93_09160, odhB.
  Glutaryl-CoA <=> Crotonoyl-CoA. Glutaryl-CoA + Electron-transferring flavoprotein <=> Crotonoyl-CoA + Reduced electron-transferring flavoprotein + CO2 (R02488, EC 1.3.8.6). Catalysed by glutaryl-CoA dehydrogenase: KJS93_01345.
  Indole <=> L-Tryptophan. L-Serine + Indole <=> L-Tryptophan + H2O (R00674, EC 4.2.1.20). Catalysed by tryptophan synthase alpha chain: trpA; tryptophan synthase beta chain: trpB.
  Shikimate <=> 3-Dehydroshikimate. Shikimate + PQQ <=> 3-Dehydroshikimate + PQQH2 (R02415, EC 1.1.5.8). Catalysed by quinate dehydrogenase (quinone): KJS93_09750.
  L-Arginine <=> L-Citrulline. L-Arginine + H2O <=> L-Citrulline + Ammonia (R00552, EC 3.5.3.6). Catalysed by arginine deiminase: KJS93_05485.
  L-Arginine <=> Agmatine. L-Arginine <=> Agmatine + CO2 (R00566, EC 4.1.1.19). Catalysed by arginine decarboxylase: KJS93_06660.
  Agmatine <=> Putrescine. Agmatine + H2O <=> Putrescine + Urea (R01157, EC 3.5.3.11). Catalysed by agmatinase: KJS93_08345.
  Agmatine <=> N-Carbamoylputrescine. Agmatine + H2O <=> N-Carbamoylputrescine + Ammonia (R01416, EC 3.5.3.12). Catalysed by agmatine deiminase: KJS93_09085.
  Prephenate <=> 3-(4-Hydroxyphenyl)pyruvate. Prephenate + NAD+ <=> 3-(4-Hydroxyphenyl)pyruvate + CO2 + NADH + H+ (R01728, EC 1.3.1.12). Catalysed by prephenate dehydrogenase: KJS93_03965.
  Isocitrate <=> Oxalosuccinate. Isocitrate + NADP+ <=> Oxalosuccinate + NADPH + H+ (R01899, EC 1.1.1.42). Catalysed by isocitrate dehydrogenase: KJS93_05015, KJS93_08185, KJS93_20530.
  Oxalosuccinate <=> 2-Oxoglutarate. Oxalosuccinate <=> 2-Oxoglutarate + CO2 (R00268, EC 1.1.1.42). Catalysed by isocitrate dehydrogenase: KJS93_05015, KJS93_08185, KJS93_20530.
  (S)-Malate <=> Fumarate. (S)-Malate <=> Fumarate + H2O (R01082, EC 4.2.1.2). Catalysed by fumarate hydratase, class II: fumC (KJS93_13410).
  D-Glucose 1-phosphate <=> alpha-D-Glucose 6-phosphate (R00959, EC 5.4.2.2). Catalysed by phosphoglucomutase: KJS93_06240.
  alpha-D-Glucose 6-phosphate <=> beta-D-Glucose 6-phosphate (R02739, EC 5.3.1.9). Catalysed by glucose-6-phosphate isomerase: pgi (KJS93_05945).
  beta-D-Glucose 6-phosphate <=> D-Glucono-1,5-lactone 6-phosphate. beta-D-Glucose 6-phosphate + NADP+ <=> D-Glucono-1,5-lactone 6-phosphate + NADPH + H+ (R02736, EC 1.1.1.363, 1.1.1.49). Catalysed by glucose-6-phosphate 1-dehydrogenase: zwf (KJS93_01850), zwf (KJS93_15820).
  D-Glucono-1,5-lactone 6-phosphate <=> 6-Phospho-D-gluconate. D-Glucono-1,5-lactone 6-phosphate + H2O <=> 6-Phospho-D-gluconate (R02035, EC 3.1.1.31). Catalysed by 6-phosphogluconolactonase: pgl (KJS93_15825); 6-phosphogluconolactonase: KJS93_05085.
  6-Phospho-D-gluconate <=> D-Ribulose 5-phosphate. 6-Phospho-D-gluconate + NADP+ <=> D-Ribulose 5-phosphate + CO2 + NADPH + H+ (R01528, EC 1.1.1.44). Catalysed by 6-phosphogluconate dehydrogenase: gndA (KJS93_15815).
  6-Phospho-D-gluconate <=> D-Ribulose 5-phosphate. 6-Phospho-D-gluconate + NAD+ <=> D-Ribulose 5-phosphate + CO2 + NADH + H+ (R10221, EC 1.1.1.343). Catalysed by 6-phosphogluconate dehydrogenase: gndA.
  beta-D-Glucose 6-phosphate <=> D-Glucono-1,5-lactone 6-phosphate. beta-D-Glucose 6-phosphate + NAD+ <=> D-Glucono-1,5-lactone 6-phosphate + NADH + H+ (R10907, EC 1.1.1.363). Catalysed by glucose-6-phosphate 1-dehydrogenase: zwf.
  alpha-D-Glucose 6-phosphate <=> beta-D-Fructose 6-phosphate (R02740, EC 5.3.1.9). Catalysed by glucose-6-phosphate isomerase: pgi.
  alpha-D-Glucose 6-phosphate <=> D-Fructose 6-phosphate (R13199, EC 5.3.1.9). Catalysed by glucose-6-phosphate isomerase: pgi.
  D-Glucose 1-phosphate <=> D-Glucose 6-phosphate (R08639, EC 5.4.2.2). Catalysed by phosphoglucomutase: KJS93_06240.
  D-Glucose 6-phosphate <=> D-Glucose. ATP + D-Glucose <=> ADP + D-Glucose 6-phosphate (R00299, EC 2.7.1.2). Catalysed by glucokinase: KJS93_02985, KJS93_06310, KJS93_21505.
  D-Glucono-1,5-lactone <=> D-Gluconic acid. D-Glucono-1,5-lactone + H2O <=> D-Gluconic acid (R01519, EC 3.1.1.17). Catalysed by gluconolactonase: KJS93_09830.
  D-Gluconic acid <=> 6-Phospho-D-gluconate. ATP + D-Gluconic acid <=> ADP + 6-Phospho-D-gluconate (R01737, EC 2.7.1.12). Catalysed by gluconokinase: KJS93_04335.
  D-Glucose <=> D-Glucono-1,5-lactone. D-Glucose + Ubiquinone <=> D-Glucono-1,5-lactone + Ubiquinol (R06620, EC 1.1.5.2). Catalysed by quinoprotein glucose dehydrogenase: KJS93_10290, KJS93_15635.
  D-Glucose 6-phosphate <=> D-Fructose 6-phosphate (R00771, EC 5.3.1.9). Catalysed by glucose-6-phosphate isomerase: pgi.
  1D-myo-Inositol 3-phosphate <=> myo-Inositol. 1D-myo-Inositol 3-phosphate + H2O <=> myo-Inositol + Orthophosphate (R01187, EC 3.1.3.25). Catalysed by myo-inositol-1(or 4)-monophosphatase: KJS93_02490, KJS93_16375.
  myo-Inositol <=> 2,4,6/3,5-Pentahydroxycyclohexanone. myo-Inositol + NAD+ <=> 2,4,6/3,5-Pentahydroxycyclohexanone + NADH + H+ (R01183, EC 1.1.1.18). Catalysed by myo-inositol 2-dehydrogenase / D-chiro-inositol 1-dehydrogenase: iolG (KJS93_06870), iolG (KJS93_20275).
  Starch <=> D-Glucose 1-phosphate. Starch + Orthophosphate <=> Amylose + D-Glucose 1-phosphate (R02111, EC 2.4.1.1). Catalysed by glycogen phosphorylase: glgP (KJS93_03200), glgP (KJS93_05045); 4-alpha-glucanotransferase: KJS93_06380.
  Starch <=> Maltose + Dextrin. Starch <=> Dextrin + Maltose (R02112, EC 3.2.1.1). Catalysed by alpha-amylase: KJS93_01015.
  Maltodextrin <=> Maltose. Maltodextrin + H2O <=> Maltose (R11262, EC 3.2.1.1). Catalysed by alpha-amylase: KJS93_01015.
  L-Homoserine <=> O-Succinyl-L-homoserine. Succinyl-CoA + L-Homoserine <=> CoA + O-Succinyl-L-homoserine (R01777, EC 2.3.1.46). Catalysed by homoserine O-acetyltransferase/O-succinyltransferase: metX (KJS93_00775).
  Succinate <=> Succinyl-CoA. ATP + Succinate + CoA <=> ADP + Orthophosphate + Succinyl-CoA (R00405, EC 6.2.1.5). Catalysed by succinyl-CoA synthetase alpha subunit: sucD (KJS93_00630); succinyl-CoA synthetase beta subunit: sucC (KJS93_04420).
  Succinate <=> Fumarate. Quinone + Succinate <=> Hydroquinone + Fumarate (R02164, EC 1.3.5.1). Catalysed by succinate dehydrogenase flavoprotein subunit: KJS93_07820; succinate dehydrogenase iron-sulfur subunit: KJS93_07815; succinate dehydrogenase cytochrome b subunit: KJS93_07825.
  L-Threonine <=> Glycine. L-Threonine <=> Glycine + Acetaldehyde (R00751, EC 4.1.2.48). Catalysed by threonine aldolase: ltaE (KJS93_05950).
  L-Threonine <=> 2-Oxobutanoate. L-Threonine <=> 2-Oxobutanoate + Ammonia (R00996, EC 4.3.1.19). Catalysed by threonine dehydratase: ilvA.
  beta-Citronellol <=> (R)-(+)-Citronellal. beta-Citronellol + NAD+ <=> (R)-(+)-Citronellal + NADH + H+ (R10125, EC 1.1.1.-). Catalysed by citronellol/citronellal dehydrogenase: KJS93_15250.
  Links Echinenone and 3'-Hydroxyechinenone. Echinenone + 2 Reduced ferredoxin + H+ + Oxygen <=> 3'-Hydroxyechinenone + 2 Oxidized ferredoxin + H2O (R07561, EC 1.14.15.24). Catalysed by beta-carotene 3-hydroxylase: KJS93_20220.
  Links 3'-Hydroxyechinenone and Adonixanthin. 3'-Hydroxyechinenone + 2 Reduced ferredoxin + H+ + Oxygen <=> Adonixanthin + 2 Oxidized ferredoxin + H2O (R07569, EC 1.14.15.24). Catalysed by beta-carotene 3-hydroxylase: KJS93_20220.
  Echinenone <=> 3-Hydroxyechinenone. Echinenone + 2 Reduced ferredoxin + H+ + Oxygen <=> 3-Hydroxyechinenone + 2 Oxidized ferredoxin + H2O (R07562, EC 1.14.15.24). Catalysed by beta-carotene 3-hydroxylase: KJS93_20220.
  3-Hydroxyechinenone <=> Adonixanthin. 3-Hydroxyechinenone + 2 Reduced ferredoxin + H+ + Oxygen <=> Adonixanthin + 2 Oxidized ferredoxin + H2O (R07570, EC 1.14.15.24). Catalysed by beta-carotene 3-hydroxylase: KJS93_20220.
  Penicillin <=> 6-Aminopenicillanate. Penicillin + H2O <=> Carboxylate + 6-Aminopenicillanate (R02170, EC 3.5.1.11). Catalysed by penicillin G amidase: KJS93_08035.
  Penicillin <=> Penicilloic acid. Penicillin + H2O <=> Penicilloic acid (R06363, EC 3.5.2.6). Catalysed by beta-lactamase class A: bla (KJS93_13830), KJS93_16470.
  Fe-coproporphyrin III <=> Coproporphyrin III. Fe-coproporphyrin III + 2 H+ <=> Coproporphyrin III + Fe2+ (R11329, EC 4.99.1.9). Catalysed by protoporphyrin/coproporphyrin ferrochelatase: hemH.
  Aminofructose 6-phosphate <=> Iminoerythrose 4-phosphate. Aminofructose 6-phosphate + D-Ribose 5-phosphate <=> Iminoerythrose 4-phosphate + Sedoheptulose 7-phosphate (R06590, EC 2.2.1.1). Catalysed by transketolase: KJS93_13745, KJS93_20610.
  AMP <=> ADP. ATP + AMP <=> 2 ADP (R00127, EC 2.7.4.3). Catalysed by adenylate kinase: KJS93_17400.
  IMP <=> 1-(5'-Phosphoribosyl)-5-formamido-4-imidazolecarboxamide. IMP + H2O <=> 1-(5'-Phosphoribosyl)-5-formamido-4-imidazolecarboxamide (R01127, EC 3.5.4.10). Catalysed by phosphoribosylaminoimidazolecarboxamide formyltransferase / IMP cyclohydrolase: purH (KJS93_14210).
  IMP <=> Xanthosine 5'-phosphate. IMP + NAD+ + H2O <=> Xanthosine 5'-phosphate + NADH + H+ (R01130, EC 1.1.1.205). Catalysed by IMP dehydrogenase: guaB (KJS93_01665).
  Xanthosine 5'-phosphate <=> Xanthine. Xanthosine 5'-phosphate + Diphosphate <=> Xanthine + 5-Phospho-alpha-D-ribose 1-diphosphate (R02142, EC 2.4.2.8). Catalysed by hypoxanthine phosphoribosyltransferase: hpt (KJS93_11335).
  Xanthosine 5'-phosphate <=> Xanthosine. Xanthosine 5'-phosphate + H2O <=> Xanthosine + Orthophosphate (R02719, EC 3.1.3.5). Catalysed by 5'-nucleotidase: KJS93_21680; 5'/3'-nucleotidase: surE (KJS93_10980).
  Xanthosine <=> Xanthine. Xanthosine + Orthophosphate <=> Xanthine + alpha-D-Ribose 1-phosphate (R02297, EC 2.4.2.1). Catalysed by purine-nucleoside phosphorylase: KJS93_04295.
  L-Asparagine <=> L-Aspartate. L-Asparagine + H2O <=> L-Aspartate + Ammonia (R00485, EC 3.5.1.1). Catalysed by L-asparaginase: KJS93_13370.
  Sulfate <=> Adenylyl sulfate. ATP + Sulfate <=> Diphosphate + Adenylyl sulfate (R00529, EC 2.7.7.4). Catalysed by sulfate adenylyltransferase subunit 1: KJS93_05810; sulfate adenylyltransferase subunit 2: cysD (KJS93_05790).
  L-Asparagine <=> L-Aspartate. ATP + L-Aspartate + L-Glutamine + H2O <=> AMP + Diphosphate + L-Asparagine + L-Glutamate (R00578, EC 6.3.5.4). Catalysed by asparagine synthase (glutamine-hydrolysing): asnB (KJS93_08895), asnB (KJS93_17340).
  N-Acetylornithine <=> L-Ornithine. N-Acetylornithine + H2O <=> Acetate + L-Ornithine (R00669, EC 3.5.1.16). Catalysed by acetylornithine deacetylase: KJS93_03065.
  Ethanol <=> Acetaldehyde. Ethanol + NADP+ <=> Acetaldehyde + NADPH + H+ (R00746, EC 1.1.1.2). Catalysed by alcohol dehydrogenase (NADP+): KJS93_02615, KJS93_05325, KJS93_11790.
  Ethanol <=> Acetaldehyde. Ethanol + NAD+ <=> Acetaldehyde + NADH + H+ (R00754, EC 1.1.1.1). Catalysed by alcohol dehydrogenase: KJS93_14680.
  5-Phosphoribosylamine <=> 5-Phospho-alpha-D-ribose 1-diphosphate. 5-Phosphoribosylamine + Diphosphate + L-Glutamate <=> L-Glutamine + 5-Phospho-alpha-D-ribose 1-diphosphate + H2O (R01072, EC 2.4.2.14). Catalysed by amidophosphoribosyltransferase: KJS93_17520.
  L-Leucine <=> 4-Methyl-2-oxopentanoate. L-Leucine + 2-Oxoglutarate <=> 4-Methyl-2-oxopentanoate + L-Glutamate (R01090, EC 2.6.1.42). Catalysed by branched-chain amino acid aminotransferase: KJS93_01565, KJS93_09465, KJS93_10500.
  alpha-D-Glucose <=> beta-D-Glucose (R01602, EC 5.1.3.3). Catalysed by aldose 1-epimerase: KJS93_17600, KJS93_19835.
  beta-D-Glucose <=> beta-D-Glucose 6-phosphate. ATP + beta-D-Glucose <=> ADP + beta-D-Glucose 6-phosphate (R01600, EC 2.7.1.2). Catalysed by glucokinase: KJS93_02985, KJS93_06310, KJS93_21505.
  Apo-[acyl-carrier protein] <=> Acyl-carrier protein. CoA + Apo-[acyl-carrier protein] <=> Adenosine 3',5'-bisphosphate + Acyl-carrier protein (R01625, EC 2.7.8.7). Catalysed by holo-[acyl-carrier protein] synthase: KJS93_15465.
  alpha-D-Glucose <=> alpha-D-Glucose 6-phosphate. ATP + alpha-D-Glucose <=> ADP + alpha-D-Glucose 6-phosphate (R01786, EC 2.7.1.2). Catalysed by glucokinase: KJS93_02985, KJS93_06310, KJS93_21505.
  N-Acetylornithine <=> N-Acetyl-L-glutamate 5-semialdehyde. N-Acetylornithine + 2-Oxoglutarate <=> N-Acetyl-L-glutamate 5-semialdehyde + L-Glutamate (R02283, EC 2.6.1.11). Catalysed by acetylornithine/N-succinyldiaminopimelate aminotransferase: KJS93_03050.
  Prunasin <=> Mandelonitrile. Prunasin + H2O <=> Mandelonitrile + D-Glucose (R02558, EC 3.2.1.21). Catalysed by beta-glucosidase: KJS93_03870; beta-glucosidase: KJS93_04450, KJS93_12665.
  Prunasin <=> Amygdalin. Prunasin + D-Glucose <=> Amygdalin + H2O (R02985, EC 3.2.1.21). Catalysed by beta-glucosidase: KJS93_03870; beta-glucosidase: KJS93_04450, KJS93_12665.
  (S)-3-Hydroxybutanoyl-CoA <=> Crotonoyl-CoA. (S)-3-Hydroxybutanoyl-CoA <=> Crotonoyl-CoA + H2O (R03026, EC 4.2.1.150). Catalysed by short-chain-enoyl-CoA hydratase: KJS93_13405.
  5-Phosphoribosylamine <=> 5'-Phosphoribosylglycinamide. ATP + 5-Phosphoribosylamine + Glycine <=> ADP + Orthophosphate + 5'-Phosphoribosylglycinamide (R04144, EC 6.3.4.13). Catalysed by phosphoribosylamine---glycine ligase: purD (KJS93_20545).
  5'-Phosphoribosylglycinamide <=> 5'-Phosphoribosyl-N-formylglycinamide. 10-Formyltetrahydrofolate + 5'-Phosphoribosylglycinamide <=> Tetrahydrofolate + 5'-Phosphoribosyl-N-formylglycinamide (R04325, EC 2.1.2.2). Catalysed by phosphoribosylglycinamide formyltransferase 1: KJS93_16025.
  5'-Phosphoribosyl-N-formylglycinamide <=> 2-(Formamido)-N1-(5'-phosphoribosyl)acetamidine. ATP + 5'-Phosphoribosyl-N-formylglycinamide + L-Glutamine + H2O <=> ADP + Orthophosphate + 2-(Formamido)-N1-(5'-phosphoribosyl)acetamidine + L-Glutamate (R04463, EC 6.3.5.3). Catalysed by phosphoribosylformylglycinamidine synthase subunit PurS: purS (KJS93_11145); phosphoribosylformylglycinamidine synthase subunit PurQ / glutaminase: purQ; phosphoribosylformylglycinamidine synthase subunit PurL: purL (KJS93_09545).
  2-(Formamido)-N1-(5'-phosphoribosyl)acetamidine <=> Aminoimidazole ribotide. ATP + 2-(Formamido)-N1-(5'-phosphoribosyl)acetamidine <=> ADP + Orthophosphate + Aminoimidazole ribotide (R04208, EC 6.3.3.1). Catalysed by phosphoribosylformylglycinamidine cyclo-ligase: KJS93_07750.
  Aminoimidazole ribotide <=> 5-Carboxyamino-1-(5-phospho-D-ribosyl)imidazole. ATP + Aminoimidazole ribotide + HCO3- <=> ADP + Orthophosphate + 5-Carboxyamino-1-(5-phospho-D-ribosyl)imidazole (R07404, EC 6.3.4.18). Catalysed by 5-(carboxyamino)imidazole ribonucleotide synthase: KJS93_08420.
  5-Carboxyamino-1-(5-phospho-D-ribosyl)imidazole <=> 1-(5-Phospho-D-ribosyl)-5-amino-4-imidazolecarboxylate (R07405, EC 5.4.99.18). Catalysed by 5-(carboxyamino)imidazole ribonucleotide mutase: purE (KJS93_08440).
  1-(5-Phospho-D-ribosyl)-5-amino-4-imidazolecarboxylate <=> 1-(5'-Phosphoribosyl)-5-amino-4-(N-succinocarboxamide)-imidazole. ATP + 1-(5-Phospho-D-ribosyl)-5-amino-4-imidazolecarboxylate + L-Aspartate <=> ADP + Orthophosphate + 1-(5'-Phosphoribosyl)-5-amino-4-(N-succinocarboxamide)-imidazole (R04591, EC 6.3.2.6). Catalysed by phosphoribosylaminoimidazole-succinocarboxamide synthase: KJS93_07195.
  1-(5'-Phosphoribosyl)-5-amino-4-(N-succinocarboxamide)-imidazole <=> 1-(5'-Phosphoribosyl)-5-amino-4-imidazolecarboxamide. 1-(5'-Phosphoribosyl)-5-amino-4-(N-succinocarboxamide)-imidazole <=> Fumarate + 1-(5'-Phosphoribosyl)-5-amino-4-imidazolecarboxamide (R04559, EC 4.3.2.2). Catalysed by adenylosuccinate lyase: purB (KJS93_05500).
  1-(5'-Phosphoribosyl)-5-amino-4-imidazolecarboxamide <=> 1-(5'-Phosphoribosyl)-5-formamido-4-imidazolecarboxamide. 10-Formyltetrahydrofolate + 1-(5'-Phosphoribosyl)-5-amino-4-imidazolecarboxamide <=> Tetrahydrofolate + 1-(5'-Phosphoribosyl)-5-formamido-4-imidazolecarboxamide (R04560, EC 2.1.2.3). Catalysed by phosphoribosylaminoimidazolecarboxamide formyltransferase / IMP cyclohydrolase: purH.
  2-Octaprenyl-6-methoxy-1,4-benzoquinone <=> 2-Octaprenyl-3-methyl-6-methoxy-1,4-benzoquinone. 2-Octaprenyl-6-methoxy-1,4-benzoquinone + S-Adenosyl-L-methionine <=> 2-Octaprenyl-3-methyl-6-methoxy-1,4-benzoquinone + S-Adenosyl-L-homocysteine (R04990). Catalysed by demethylmenaquinone methyltransferase / 2-methoxy-6-polyprenyl-1,4-benzoquinol methylase: ubiE.
  Ethanol <=> Acetaldehyde. Ethanol + 2 Ferricytochrome c <=> 2 Ferrocytochrome c + Acetaldehyde + 2 H+ (R05198, EC 1.1.2.8). Catalysed by alcohol dehydrogenase (cytochrome c): KJS93_12415.
  Chlorophyllide <=> Chlorophyll a. Chlorophyllide + Phytyl diphosphate <=> Chlorophyll a + Diphosphate (R06284, EC 2.5.1.62). Catalysed by chlorophyll/bacteriochlorophyll a synthase: KJS93_21160.
  Chlorophyllide b <=> Chlorophyll b. Chlorophyllide b + Phytyl diphosphate <=> Chlorophyll b + Diphosphate (R09067, EC 2.5.1.62). Catalysed by chlorophyll/bacteriochlorophyll a synthase: KJS93_21160.
  Bacteriochlorophyllide a <=> Geranylgeranyl bacteriochlorophyllide a. Geranylgeranyl diphosphate + Bacteriochlorophyllide a <=> Geranylgeranyl bacteriochlorophyllide a + Diphosphate (R11514, EC 2.5.1.133). Catalysed by chlorophyll/bacteriochlorophyll a synthase: KJS93_21160.
  D-Fructose <=> D-Fructose 6-phosphate. ATP + D-Fructose <=> ADP + D-Fructose 6-phosphate (R00760, EC 2.7.1.4). Catalysed by fructokinase: KJS93_11410, KJS93_20845.
  Sucrose <=> D-Fructose. Sucrose + H2O <=> D-Fructose + D-Glucose (R00801, EC 3.2.1.20, 3.2.1.26). Catalysed by alpha-glucosidase: KJS93_02825, KJS93_07460; beta-fructofuranosidase: KJS93_11165.
  (S)-3-Methyl-2-oxopentanoic acid + Enzyme N6-(lipoyl)lysine <=> [Dihydrolipoyllysine-residue (2-methylpropanoyl)transferase] S-(2-methylbutanoyl)dihydrolipoyllysine + CO2 (R04225, EC 1.2.4.4). Catalysed by 2-oxoisovalerate dehydrogenase E1 component: KJS93_01750, KJS93_16085, KJS93_17915.
  Enzyme N6-(dihydrolipoyl)lysine + NAD+ <=> Enzyme N6-(lipoyl)lysine + NADH + H+ (R07618, EC 1.8.1.4). Catalysed by dihydrolipoyl dehydrogenase: lpdA.

Other genes on the map:
  plsX (KJS93_07560): phosphate acyltransferase PlsX [K03621; EC 2.3.1.274]
  KJS93_09090: carbon-nitrogen hydrolase [K12251; EC 3.5.1.53]
  KJS93_02865: VCBS repeat-containing protein [K21162]
  KJS93_02965: VCBS repeat-containing protein [K21162]
  KJS93_14525: VCBS repeat-containing protein [K21162]
  KJS93_15130: VCBS repeat-containing protein [K21162]
  KJS93_15135: VCBS repeat-containing protein [K21162]
  KJS93_15840: CRTAC1 family protein [K21162]
  KJS93_15850: VCBS repeat-containing protein [K21162]
  KJS93_20830: VCBS repeat-containing protein [K21162]

Modules complete in this genome:
  Lysine biosynthesis, DAP aminotransferase pathway, aspartate => lysine (M00527)
  Valine/isoleucine biosynthesis, pyruvate => valine / 2-oxobutanoate => isoleucine (M00019)
  Cysteine biosynthesis, serine => cysteine (M00021)
  Tryptophan biosynthesis, chorismate => tryptophan (M00023)
  C10-C20 isoprenoid biosynthesis, bacteria (M00364)
  Histidine biosynthesis, PRPP => histidine (M00026)
  Threonine biosynthesis, aspartate => homoserine => threonine (M00018)
  Heme biosynthesis, plants and bacteria, glutamate => heme (M00121)
  C5 isoprenoid biosynthesis, non-mevalonate pathway (M00096)
  Leucine biosynthesis, 2-oxoisovalerate => 2-oxoisocaproate (M00432)
  dTDP-L-Rha biosynthesis, Glc-1P => dTDP-L-Rha (M00793)
  Zeaxanthin biosynthesis, lycopene => beta-carotene => zeaxanthin (M01045)

Related pathways:
  Glycolysis / Gluconeogenesis; Citrate cycle (TCA cycle); Pentose phosphate pathway; Ascorbate and aldarate metabolism; Ubiquinone and other terpenoid-quinone biosynthesis; Arginine biosynthesis; Purine metabolism; Alanine, aspartate and glutamate metabolism; Glycine, serine and threonine metabolism; Monobactam biosynthesis; Cysteine and methionine metabolism; Valine, leucine and isoleucine degradation; Valine, leucine and isoleucine biosynthesis; Lysine biosynthesis; Penicillin and cephalosporin biosynthesis; Carbapenem biosynthesis; Histidine metabolism; Tryptophan metabolism; Phenylalanine, tyrosine and tryptophan biosynthesis; Novobiocin biosynthesis; Phosphonate and phosphinate metabolism; Cyanoamino acid metabolism; Starch and sucrose metabolism; Streptomycin biosynthesis; Polyketide sugar unit biosynthesis; Acarbose and validamycin biosynthesis; Glycerophospholipid metabolism; alpha-Linolenic acid metabolism; Glyoxylate and dicarboxylate metabolism; Butanoate metabolism; Riboflavin metabolism; Pantothenate and CoA biosynthesis; Porphyrin metabolism; Terpenoid backbone biosynthesis; Carotenoid biosynthesis; Biosynthesis of various plant secondary metabolites
